GCF_027687515.1 (pascalaldo/bigg_models_data): Glycerophospholipid metabolism
Organism: an organism or community that the file does not name
11 reactions and 9 genes.
The model file names no subsystems; reactions are grouped by the subsystem or pathway that their identifiers have in BiGG, VMH, KEGG or MetaCyc, so a group may be only a fragment of its pathway.

reaction | equation | compartment | EC | gene rule | PMID
CLPNS160: Cardiolipin synthase (n-C16:0) | 2 Phosphatidylglycerol (dihexadecanoyl, n-C16:0) <-> Cardiolipin (tetrahexadecanoyl, n-C16:0) + Glycerol | cytosol | - | CLOINNGCF_027687515_01040 | -
CLS | CDP-1,2-dihexadecanoylglycerol + Phosphatidylglycerol (dihexadecanoyl, n-C16:0) <-> Cardiolipin (tetrahexadecanoyl, n-C16:0) + CMP + H+ | cytosol | - | - | -
DAGK160: Diacylglycerol kinase (n-C16:0) | 1,2-Diacyl-sn-glycerol (dihexadecanoyl, n-C16:0) + ATP -> ADP + H+ + 1,2-dihexadecanoyl-sn-glycerol 3-phosphate | cytosol | 2.7.1.107 | CLOINNGCF_027687515_19735 | -
DASYN160: CDP-diacylglycerol synthetase (n-C16:0) | CTP + H+ + 1,2-dihexadecanoyl-sn-glycerol 3-phosphate -> CDP-1,2-dihexadecanoylglycerol + Diphosphate | cytosol | 2.7.7.41 | CLOINNGCF_027687515_03780 or CLOINNGCF_027687515_08475 | -
PGSA160: Phosphatidylglycerol synthase (n-C16:0) | CDP-1,2-dihexadecanoylglycerol + Glycerol 3-phosphate -> CMP + H+ + Phosphatidylglycerophosphate (dihexadecanoyl, n-C16:0) | cytosol | 2.7.8.5 | CLOINNGCF_027687515_08145 | -
G3PD1ir: Glycerol 3 phosphate dehydrogenase  NAD | Dihydroxyacetone phosphate + H+ + NADH <-> Glycerol 3-phosphate + NAD+ | cytosol | 1.1.1.8, 1.1.1.94 | CLOINNGCF_027687515_03475 or CLOINNGCF_027687515_09700 or CLOINNGCF_027687515_19880 | -
PGPP160pp: Phosphatidylglycerol phosphate phosphatase (periplasm, n-C16:0) | H2O + Phosphatidylglycerophosphate (dihexadecanoyl, n-C16:0) -> Phosphatidylglycerol (dihexadecanoyl, n-C16:0) + Phosphate | periplasm | 3.1.3.27 | - | -
CLPNS160pp: Cardiolipin synthase (periplasmic, n-C16:0) | 2 Phosphatidylglycerol (dihexadecanoyl, n-C16:0) <-> Cardiolipin (tetrahexadecanoyl, n-C16:0) + Glycerol | periplasm | - | - | -
CLPNH160pp: Cardiolipin hydrolase (periplasm, n-C16:0) | Cardiolipin (tetrahexadecanoyl, n-C16:0) + H2O -> H+ + 1,2-dihexadecanoyl-sn-glycerol 3-phosphate + Phosphatidylglycerol (dihexadecanoyl, n-C16:0) | periplasm | - | - | -
PAPA160pp: Phosphatidate phosphatase (periplasmic, n-C16:0) | H2O + 1,2-dihexadecanoyl-sn-glycerol 3-phosphate -> 1,2-Diacyl-sn-glycerol (dihexadecanoyl, n-C16:0) + Phosphate | periplasm | 3.1.3.4 | - | -
SO3R: Sulfite reductase | 5 H+ + 3 NADH + Sulfite -> 3 H2O + Hydrogen sulfide + 3 NAD+ | cytosol | - | CLOINNGCF_027687515_10310 | -

Genes: CLOINNGCF_027687515_01040, CLOINNGCF_027687515_19735, CLOINNGCF_027687515_03780, CLOINNGCF_027687515_08475, CLOINNGCF_027687515_03475, CLOINNGCF_027687515_09700, CLOINNGCF_027687515_19880, CLOINNGCF_027687515_08145, CLOINNGCF_027687515_10310